Lysine biosynthesis in Lactiplantibacillus plantarum
Subsystem of Lactobacillus plantarum strain Nizo2260 (Tjmoutinho/Lactobacillus), a genome-scale metabolic model of Lactiplantibacillus plantarum. It holds 7 reactions and 4 genes.
The model file names no subsystems; reactions are grouped by the subsystem or pathway that their identifiers have in BiGG, VMH, KEGG or MetaCyc, so a group may be only a fragment of its pathway.

1. N6-Acetyl-LL-2,6-diaminoheptanedioate amidohydrolase, EC 3.5.1.47
   H2O + N-acetyl-LL-2,6-diaminopimelate ⇌ Acetate + LL-2,6-Diaminopimelate  (cytosol)
   Genes: 1590_._235_._peg_._931

2. LL-2,6-Diaminoheptanedioate 2-epimerase, EC 5.1.1.7
   LL-2,6-Diaminopimelate ⇌ meso-2,6-Diaminopimelate  (cytosol)
   Genes: 1590_._235_._peg_._2042

3. meso-2,6-diaminoheptanedioate carboxy-lyase (L-lysine-forming), EC 4.1.1.20
   H+ + meso-2,6-Diaminopimelate ⇌ CO2 + L-Lysine  (cytosol)
   Genes: 1590_._235_._peg_._85

4. UDP-N-acetylmuramoyl-L-alanyl-D-glutamate:(L)-meso-2,6-diaminoheptanedioate gamma-ligase (ADP-forming), EC 6.3.2.13
   ATP + meso-2,6-Diaminopimelate + UDP-N-acetylmuramoyl-L-alanyl-D-glutamate → ADP + Phosphate + H+ + UDP-N-acetylmuramoyl-L-alanyl-D-gamma-glutamyl-meso-2-6-diaminopimelate  (cytosol)

5. UDP-N-acetylmuramoyl-L-alanyl-D-glutamyl-meso-2,6-diaminoheptanedioate:D-alanyl-D-alanine ligase(ADP-forming), EC 6.3.2.10, 6.3.2.15
   ATP + Ala-Ala + UDP-N-acetylmuramoyl-L-alanyl-D-gamma-glutamyl-meso-2-6-diaminopimelate → ADP + Phosphate + H+ + UDP-N-acetylmuramoyl-L-alanyl-D-glutamyl-6-carboxy-L-lysyl-D-alanyl- D-alanine  (cytosol)

6. rxn03012, EC 3.5.99.-
   L-2-Amino-6-oxopimelate → H2O + H+ + tetrahydrodipicolinate  (cytosol)

7. Acetyl-CoA:L-2,3,4,5-tetrahydrodipicolinate N2-acetyltransferase, EC 2.3.1.89
   H2O + Acetyl-CoA + tetrahydrodipicolinate ⇌ CoA + L-2-Acetamido-6-oxopimelate  (cytosol)
   Genes: 1590_._235_._peg_._930